A KEGG organism pathway
Organism: Methylobacterium phyllosphaerae (Prokaryotes > Bacteria > Alphaproteobacteria > Methylobacterium)
Genes are placed on KEGG's reference pathway by orthology. The organism may not use every step.

Reaction sequence 1:
1) Glycine => L-Serine. 5,10-Methylenetetrahydrofolate + Glycine + H2O <=> Tetrahydrofolate + L-Serine (R00945, EC 2.1.2.1). Catalysed by glycine hydroxymethyltransferase: MCBMB27_03437.
2) L-Serine => Hydroxypyruvate. L-Serine + Glyoxylate <=> Hydroxypyruvate + Glycine (R00588, EC 2.6.1.45). Catalysed by alanine-glyoxylate transaminase / serine-glyoxylate transaminase / serine-pyruvate transaminase: MCBMB27_03152.
3) Hydroxypyruvate => D-Glycerate. D-Glycerate + NAD+ <=> Hydroxypyruvate + NADH + H+ (R01388, EC 1.1.1.29). Catalysed by glycerate dehydrogenase: MCBMB27_03151.
4) D-Glycerate => 2-Phospho-D-glycerate. D-Glycerate + ATP <=> 2-Phospho-D-glycerate + ADP (R08572, EC 2.7.1.165). Catalysed by glycerate 2-kinase: MCBMB27_05110.
5) 2-Phospho-D-glycerate <=> Phosphoenolpyruvate. 2-Phospho-D-glycerate <=> Phosphoenolpyruvate + H2O (R00658, EC 4.2.1.11). Catalysed by enolase 1/2/3: MCBMB27_00579.
6) Phosphoenolpyruvate => Oxaloacetate. Orthophosphate + Oxaloacetate <=> H2O + Phosphoenolpyruvate + CO2 (R00345, EC 4.1.1.31). Catalysed by phosphoenolpyruvate carboxylase: MCBMB27_03146, MCBMB27_04553.
7) Oxaloacetate <=> (S)-Malate. (S)-Malate + NAD+ <=> Oxaloacetate + NADH + H+ (R00342, EC 1.1.1.37). Catalysed by malate dehydrogenase: MCBMB27_00514.
8) (S)-Malate => L-Malyl-CoA. ATP + (S)-Malate + CoA <=> ADP + Orthophosphate + L-Malyl-CoA (R01256, EC 6.2.1.9). Catalysed by malate-CoA ligase subunit alpha: MCBMB27_03147; malate-CoA ligase subunit beta: MCBMB27_03148.
9) L-Malyl-CoA <=> Glyoxylate. L-Malyl-CoA <=> Acetyl-CoA + Glyoxylate (R00473, EC 4.1.3.24). Catalysed by malyl-CoA/(S)-citramalyl-CoA lyase: MCBMB27_01298, MCBMB27_03145.
10) Glyoxylate => Glycine. Reaction R00588 (MCBMB27_03152), as in step 2 of reaction sequence 1.

Reaction sequence 2:
1) Glycerone phosphate <=> D-Glyceraldehyde 3-phosphate. D-Glyceraldehyde 3-phosphate <=> Glycerone phosphate (R01015, EC 5.3.1.1). Catalysed by triosephosphate isomerase (TIM): MCBMB27_02517.
2) D-Glyceraldehyde 3-phosphate <=> 3-Phospho-D-glyceroyl phosphate. D-Glyceraldehyde 3-phosphate + Orthophosphate + NAD+ <=> 3-Phospho-D-glyceroyl phosphate + NADH + H+ (R01061, EC 1.2.1.12). Catalysed by glyceraldehyde 3-phosphate dehydrogenase (phosphorylating): MCBMB27_05144.
3) 3-Phospho-D-glyceroyl phosphate <=> 3-Phospho-D-glycerate. ATP + 3-Phospho-D-glycerate <=> ADP + 3-Phospho-D-glyceroyl phosphate (R01512, EC 2.7.2.3). Catalysed by phosphoglycerate kinase: MCBMB27_05142.
4) 3-Phospho-D-glycerate <=> 2-Phospho-D-glycerate. 2-Phospho-D-glycerate <=> 3-Phospho-D-glycerate (R01518, EC 5.4.2.11, 5.4.2.12). Catalysed by 2,3-bisphosphoglycerate-dependent phosphoglycerate mutase: MCBMB27_05098; 2,3-bisphosphoglycerate-independent phosphoglycerate mutase: MCBMB27_04089.
5) 2-Phospho-D-glycerate <=> Phosphoenolpyruvate. Reaction R00658 (MCBMB27_00579), as in step 5 of reaction sequence 1.
6) Phosphoenolpyruvate => Pyruvate. ATP + Pyruvate <=> ADP + Phosphoenolpyruvate (R00200, EC 2.7.1.40). Catalysed by pyruvate kinase: MCBMB27_02848, MCBMB27_05112.

Reaction sequence 3:
1) 2-Oxoglutarate + Enzyme N6-(lipoyl)lysine => [Dihydrolipoyllysine-residue succinyltransferase] S-succinyldihydrolipoyllysine. 2-Oxoglutarate + Thiamin diphosphate <=> 3-Carboxy-1-hydroxypropyl-ThPP + CO2 (R00621, EC 1.2.4.2). Catalysed by 2-oxoglutarate dehydrogenase E1 component: MCBMB27_00517. Then: 3-Carboxy-1-hydroxypropyl-ThPP + Enzyme N6-(lipoyl)lysine <=> [Dihydrolipoyllysine-residue succinyltransferase] S-succinyldihydrolipoyllysine + Thiamin diphosphate (R03316, EC 1.2.4.2). Catalysed by 2-oxoglutarate dehydrogenase E1 component: MCBMB27_00517. Alternatively: 2-Oxoglutarate + Enzyme N6-(lipoyl)lysine <=> [Dihydrolipoyllysine-residue succinyltransferase] S-succinyldihydrolipoyllysine + CO2 (R01700, EC 1.2.4.2). Catalysed by 2-oxoglutarate dehydrogenase E1 component: MCBMB27_00517.
2) [Dihydrolipoyllysine-residue succinyltransferase] S-succinyldihydrolipoyllysine => Succinyl-CoA + Enzyme N6-(dihydrolipoyl)lysine. Succinyl-CoA + Enzyme N6-(dihydrolipoyl)lysine <=> CoA + [Dihydrolipoyllysine-residue succinyltransferase] S-succinyldihydrolipoyllysine (R02570, EC 2.3.1.61). Catalysed by 2-oxoglutarate dehydrogenase E2 component (dihydrolipoamide succinyltransferase): MCBMB27_00519.
3) Enzyme N6-(dihydrolipoyl)lysine => Enzyme N6-(lipoyl)lysine. Enzyme N6-(dihydrolipoyl)lysine + NAD+ <=> Enzyme N6-(lipoyl)lysine + NADH + H+ (R07618, EC 1.8.1.4). Catalysed by dihydrolipoyl dehydrogenase: MCBMB27_00521, MCBMB27_00588, MCBMB27_03208, MCBMB27_04907.
4) Succinyl-CoA <=> Succinate. ATP + Succinate + CoA <=> ADP + Orthophosphate + Succinyl-CoA (R00405, EC 6.2.1.5). Catalysed by succinyl-CoA synthetase alpha subunit: MCBMB27_00516; succinyl-CoA synthetase beta subunit: MCBMB27_00515.
5) Succinate <=> Fumarate. Quinone + Succinate <=> Hydroquinone + Fumarate (R02164, EC 1.3.5.1). Catalysed by succinate dehydrogenase flavoprotein subunit: MCBMB27_05639; succinate dehydrogenase iron-sulfur subunit: MCBMB27_05640; succinate dehydrogenase cytochrome b subunit: MCBMB27_05637; succinate dehydrogenase membrane anchor subunit: MCBMB27_05638.
6) Fumarate <=> (S)-Malate. (S)-Malate <=> Fumarate + H2O (R01082, EC 4.2.1.2). Catalysed by fumarate hydratase, class II: MCBMB27_04026, MCBMB27_04317.
7) (S)-Malate => Oxaloacetate. Reaction R00342 (MCBMB27_00514), as in step 7 of reaction sequence 1. Alternatively: (S)-Malate + Quinone <=> Oxaloacetate + Hydroquinone (R00361, EC 1.1.5.4). Catalysed by malate dehydrogenase (quinone): MCBMB27_04314, MCBMB27_05331.

Reaction sequence 4:
1) beta-D-Glucose 6-phosphate => D-Glucono-1,5-lactone 6-phosphate. beta-D-Glucose 6-phosphate + NADP+ <=> D-Glucono-1,5-lactone 6-phosphate + NADPH + H+ (R02736, EC 1.1.1.363, 1.1.1.49). Catalysed by glucose-6-phosphate 1-dehydrogenase: MCBMB27_03383, MCBMB27_03834. Alternatively: beta-D-Glucose 6-phosphate + NAD+ <=> D-Glucono-1,5-lactone 6-phosphate + NADH + H+ (R10907, EC 1.1.1.363). Catalysed by glucose-6-phosphate 1-dehydrogenase: MCBMB27_03383, MCBMB27_03834.
2) D-Glucono-1,5-lactone 6-phosphate => 6-Phospho-D-gluconate. D-Glucono-1,5-lactone 6-phosphate + H2O <=> 6-Phospho-D-gluconate (R02035, EC 3.1.1.31). Catalysed by 6-phosphogluconolactonase: MCBMB27_01924.
3) 6-Phospho-D-gluconate => D-Ribulose 5-phosphate. 6-Phospho-D-gluconate + NADP+ <=> D-Ribulose 5-phosphate + CO2 + NADPH + H+ (R01528, EC 1.1.1.44). Catalysed by 6-phosphogluconate dehydrogenase: MCBMB27_01923. Alternatively: 6-Phospho-D-gluconate + NAD+ <=> D-Ribulose 5-phosphate + CO2 + NADH + H+ (R10221, EC 1.1.1.343). Catalysed by 6-phosphogluconate dehydrogenase: MCBMB27_01923.

Reaction sequence 5 (genes listed for only part of it):
1) D-Fructose 6-phosphate + D-Glyceraldehyde 3-phosphate <=> D-Erythrose 4-phosphate + D-Xylulose 5-phosphate (R01067, EC 2.2.1.1). Catalysed by transketolase: MCBMB27_01921, MCBMB27_02434, MCBMB27_02435, MCBMB27_02439.
2) D-Erythrose 4-phosphate + D-Fructose 6-phosphate <=> Sedoheptulose 7-phosphate + D-Glyceraldehyde 3-phosphate. Sedoheptulose 7-phosphate + D-Glyceraldehyde 3-phosphate <=> D-Erythrose 4-phosphate + D-Fructose 6-phosphate (R08575, EC 2.2.1.2). Catalysed by transaldolase / glucose-6-phosphate isomerase: MCBMB27_01922.
3) Sedoheptulose 7-phosphate + D-Glyceraldehyde 3-phosphate <=> D-Ribose 5-phosphate + D-Xylulose 5-phosphate (R01641, EC 2.2.1.1). Catalysed by transketolase: MCBMB27_01921, MCBMB27_02434, MCBMB27_02435, MCBMB27_02439.
4) D-Xylulose 5-phosphate <=> D-Ribulose 5-phosphate. D-Ribulose 5-phosphate <=> D-Xylulose 5-phosphate (R01529, EC 5.1.3.1). Catalysed by ribulose-phosphate 3-epimerase: MCBMB27_03043.
5) D-Ribulose 5-phosphate <=> D-Ribose 5-phosphate. Reaction R01056. No gene is listed for this step.

Reaction sequence 6:
1) beta-D-Glucose 6-phosphate => D-Glucono-1,5-lactone 6-phosphate. Reaction R02736 (MCBMB27_03383, MCBMB27_03834), as in step 1 of reaction sequence 4.
2) D-Glucono-1,5-lactone 6-phosphate => 6-Phospho-D-gluconate. Reaction R02035 (MCBMB27_01924), as in step 2 of reaction sequence 4.
3) 6-Phospho-D-gluconate => 2-Dehydro-3-deoxy-6-phospho-D-gluconate. 6-Phospho-D-gluconate <=> 2-Dehydro-3-deoxy-6-phospho-D-gluconate + H2O (R02036, EC 4.2.1.12). Catalysed by phosphogluconate dehydratase: MCBMB27_02916.
4) 2-Dehydro-3-deoxy-6-phospho-D-gluconate <=> D-Glyceraldehyde 3-phosphate + Pyruvate (R05605, EC 4.1.2.14). Catalysed by 2-dehydro-3-deoxyphosphogluconate aldolase / (4S)-4-hydroxy-2-oxoglutarate aldolase: MCBMB27_02917.

Reaction sequence 7:
1) 3-Phospho-D-glycerate => 3-Phosphonooxypyruvate. 3-Phospho-D-glycerate + NAD+ <=> 3-Phosphonooxypyruvate + NADH + H+ (R01513, EC 1.1.1.95). Catalysed by D-3-phosphoglycerate dehydrogenase / 2-oxoglutarate reductase: MCBMB27_01054, MCBMB27_01119, MCBMB27_02064, MCBMB27_02895, MCBMB27_03926.
2) 3-Phosphonooxypyruvate => O-Phospho-L-serine. O-Phospho-L-serine + 2-Oxoglutarate <=> 3-Phosphonooxypyruvate + L-Glutamate (R04173, EC 2.6.1.52). Catalysed by phosphoserine aminotransferase: MCBMB27_03108.
3) O-Phospho-L-serine => L-Serine. O-Phospho-L-serine + H2O <=> L-Serine + Orthophosphate (R00582, EC 3.1.3.3). Catalysed by phosphoserine phosphatase: MCBMB27_04035.

Reaction sequence 8:
1) Propanoyl-CoA => (S)-Methylmalonyl-CoA. ATP + Propanoyl-CoA + HCO3- <=> ADP + Orthophosphate + (S)-Methylmalonyl-CoA (R01859, EC 6.4.1.3). Catalysed by propionyl-CoA carboxylase alpha subunit: MCBMB27_02193; propionyl-CoA carboxylase beta subunit: MCBMB27_02276.
2) (S)-Methylmalonyl-CoA => (R)-Methylmalonyl-CoA. (R)-Methylmalonyl-CoA <=> (S)-Methylmalonyl-CoA (R02765, EC 5.1.99.1). Catalysed by methylmalonyl-CoA/ethylmalonyl-CoA epimerase: MCBMB27_01643.
3) (R)-Methylmalonyl-CoA <=> Succinyl-CoA (R00833, EC 5.4.99.2). Catalysed by methylmalonyl-CoA mutase: MCBMB27_01366, MCBMB27_02548.

Reaction sequence 9:
1) L-Serine => O-Acetyl-L-serine. L-Serine + Acetyl-CoA <=> O-Acetyl-L-serine + CoA (R00586, EC 2.3.1.30). Catalysed by serine O-acetyltransferase: MCBMB27_01057, MCBMB27_03256, MCBMB27_04778, MCBMB27_04779.
2) O-Acetyl-L-serine + Hydrogen sulfide => L-Cysteine. O-Acetyl-L-serine + Hydrogen sulfide <=> L-Cysteine + Acetate (R00897, EC 2.5.1.47). Catalysed by cysteine synthase: MCBMB27_00691, MCBMB27_02853.

Reaction sequence 10 (genes listed for only part of it):
1) Oxaloacetate + Acetyl-CoA <=> Citrate. Citrate + CoA <=> Acetyl-CoA + H2O + Oxaloacetate (R00351, EC 2.3.3.1). Catalysed by citrate synthase: MCBMB27_01625.
2) Citrate => Isocitrate. Reaction R01325 then R01900 or R01324. No gene is listed for this step.
3) Isocitrate => 2-Oxoglutarate. Isocitrate + NADP+ <=> Oxalosuccinate + NADPH + H+ (R01899, EC 1.1.1.42). Catalysed by isocitrate dehydrogenase: MCBMB27_04979. Then: Oxalosuccinate <=> 2-Oxoglutarate + CO2 (R00268, EC 1.1.1.42). Catalysed by isocitrate dehydrogenase: MCBMB27_04979. Alternatively: Isocitrate + NADP+ <=> 2-Oxoglutarate + CO2 + NADPH + H+ (R00267, EC 1.1.1.42). Catalysed by isocitrate dehydrogenase: MCBMB27_04979.

Reaction sequence 11:
1) Acetyl-CoA <=> Acetyl phosphate. Acetyl-CoA + Orthophosphate <=> CoA + Acetyl phosphate (R00230, EC 2.3.1.8). Catalysed by phosphate acetyltransferase: MCBMB27_03542.
2) Acetyl phosphate <=> Acetate. ATP + Acetate <=> ADP + Acetyl phosphate (R00315, EC 2.7.2.1). Catalysed by acetate kinase: MCBMB27_02787.

Reaction sequence 12:
1) (S)-Malate <=> Pyruvate + CO2. (S)-Malate + NADP+ <=> Pyruvate + CO2 + NADPH + H+ (R00216, EC 1.1.1.40). Catalysed by malate dehydrogenase (oxaloacetate-decarboxylating)(NADP+): MCBMB27_00075.
2) Pyruvate => Phosphoenolpyruvate. ATP + Pyruvate + Orthophosphate <=> AMP + Phosphoenolpyruvate + Diphosphate (R00206, EC 2.7.9.1). Catalysed by pyruvate, orthophosphate dikinase: MCBMB27_02249.

Reaction sequence 13 (genes listed for only part of it):
1) Acetyl-CoA <=> Acetoacetyl-CoA. 2 Acetyl-CoA <=> CoA + Acetoacetyl-CoA (R00238, EC 2.3.1.9). Catalysed by acetyl-CoA C-acetyltransferase: MCBMB27_00281, MCBMB27_00945, MCBMB27_03963, MCBMB27_04560, MCBMB27_04986.
2) Acetoacetyl-CoA <=> (R)-3-Hydroxybutanoyl-CoA. (R)-3-Hydroxybutanoyl-CoA + NADP+ <=> Acetoacetyl-CoA + NADPH + H+ (R01977, EC 1.1.1.36). Catalysed by acetoacetyl-CoA reductase: MCBMB27_04561.
3) (R)-3-Hydroxybutanoyl-CoA <=> Crotonoyl-CoA. (R)-3-Hydroxybutanoyl-CoA <=> Crotonoyl-CoA + H2O (R03027, EC 4.2.1.55). Catalysed by 3-hydroxybutyryl-CoA dehydratase: MCBMB27_04484.
4) Crotonoyl-CoA => (2S)-Ethylmalonyl-CoA. (2S)-Ethylmalonyl-CoA + NADP+ <=> Crotonoyl-CoA + CO2 + NADPH + H+ (R09291, EC 1.3.1.85). Catalysed by crotonyl-CoA carboxylase/reductase: MCBMB27_00696.
5) (2S)-Ethylmalonyl-CoA <=> (2R)-Ethylmalonyl-CoA (R09979, EC 5.1.99.1). Catalysed by methylmalonyl-CoA/ethylmalonyl-CoA epimerase: MCBMB27_01643.
6) (2R)-Ethylmalonyl-CoA <=> (2S)-Methylsuccinyl-CoA (R09292, EC 5.4.99.63). Catalysed by ethylmalonyl-CoA mutase: MCBMB27_00697.
7) (2S)-Methylsuccinyl-CoA => 2-Methylfumaryl-CoA. (2S)-Methylsuccinyl-CoA + Electron-transferring flavoprotein <=> 2-Methylfumaryl-CoA + Reduced electron-transferring flavoprotein (R09293, EC 1.3.8.12). Catalysed by (2S)-methylsuccinyl-CoA dehydrogenase: MCBMB27_03874.
8) 2-Methylfumaryl-CoA <=> L-erythro-3-Methylmalyl-CoA. L-erythro-3-Methylmalyl-CoA <=> 2-Methylfumaryl-CoA + H2O (R05076, EC 4.2.1.148). Catalysed by 2-methylfumaryl-CoA hydratase: MCBMB27_03974.
9) L-erythro-3-Methylmalyl-CoA <=> Propanoyl-CoA + Glyoxylate. Propanoyl-CoA + Glyoxylate <=> L-erythro-3-Methylmalyl-CoA (R00934, EC 4.1.3.24). Catalysed by malyl-CoA/(S)-citramalyl-CoA lyase: MCBMB27_01298, MCBMB27_03145.
10) Glyoxylate <=> L-Malyl-CoA. Reaction R00473 (MCBMB27_01298, MCBMB27_03145), as in step 9 of reaction sequence 1.
11) L-Malyl-CoA => (S)-Malate. Reaction R10612. No gene is listed for this step.
12) From the product of step 9: Propanoyl-CoA => (S)-Methylmalonyl-CoA. Reaction R01859 (MCBMB27_02193, MCBMB27_02276), as in step 1 of reaction sequence 8.
13) (S)-Methylmalonyl-CoA => (R)-Methylmalonyl-CoA. Reaction R02765 (MCBMB27_01643), as in step 2 of reaction sequence 8.
14) (R)-Methylmalonyl-CoA => Succinyl-CoA. Reaction R00833 (MCBMB27_01366, MCBMB27_02548), as in step 3 of reaction sequence 8.

Reaction sequence 14 (genes listed for only part of it):
1) Acetyl-CoA => Malonyl-CoA. ATP + Acetyl-CoA + HCO3- <=> ADP + Orthophosphate + Malonyl-CoA (R00742, EC 6.4.1.2). Catalysed by acetyl-CoA carboxylase, biotin carboxylase subunit: MCBMB27_02148; acetyl-CoA carboxylase biotin carboxyl carrier protein: MCBMB27_02147.
2) Malonyl-CoA => 3-Oxopropanoate. Reaction R00740. No gene is listed for this step.
3) 3-Oxopropanoate => 3-Hydroxypropanoate. Reaction R09289. No gene is listed for this step.
4) 3-Hydroxypropanoate => 3-Hydroxypropionyl-CoA. Reaction R09286. No gene is listed for this step.
5) 3-Hydroxypropionyl-CoA => Propenoyl-CoA. 3-Hydroxypropionyl-CoA <=> Propenoyl-CoA + H2O (R03045, EC 4.2.1.17). Catalysed by 3-hydroxyacyl-CoA dehydrogenase / enoyl-CoA hydratase / 3-hydroxybutyryl-CoA epimerase: MCBMB27_04989.
6) Propenoyl-CoA => Propanoyl-CoA. Reaction R00919. No gene is listed for this step.
7) Propanoyl-CoA => (S)-Methylmalonyl-CoA. Reaction R01859 (MCBMB27_02193, MCBMB27_02276), as in step 1 of reaction sequence 8.
8) (S)-Methylmalonyl-CoA => (R)-Methylmalonyl-CoA. Reaction R02765 (MCBMB27_01643), as in step 2 of reaction sequence 8.
9) (R)-Methylmalonyl-CoA => Succinyl-CoA. Reaction R00833 (MCBMB27_01366, MCBMB27_02548), as in step 3 of reaction sequence 8.
10) Succinyl-CoA <=> Succinate. Reaction R00406. No gene is listed for this step.
11) Succinate <=> Fumarate. Reaction R02164 (MCBMB27_05639, MCBMB27_05640, MCBMB27_05637, MCBMB27_05638), as in step 5 of reaction sequence 3.
12) Fumarate <=> (S)-Malate. Reaction R01082 (MCBMB27_04026, MCBMB27_04317), as in step 6 of reaction sequence 3.
13) (S)-Malate <=> L-Malyl-CoA. Reaction R00406. No gene is listed for this step.
14) L-Malyl-CoA <=> Acetyl-CoA + Glyoxylate. Reaction R00473 (MCBMB27_01298, MCBMB27_03145), as in step 9 of reaction sequence 1.
15) From the product of step 6: Propanoyl-CoA <=> L-erythro-3-Methylmalyl-CoA. Reaction R00934 (MCBMB27_01298, MCBMB27_03145), as in step 9 of reaction sequence 13.
16) L-erythro-3-Methylmalyl-CoA <=> 2-Methylfumaryl-CoA. Reaction R05076 (MCBMB27_03974), as in step 8 of reaction sequence 13.
17) 2-Methylfumaryl-CoA => 3-Methylfumaryl-CoA. Reaction R09283. No gene is listed for this step.
18) 3-Methylfumaryl-CoA => (3S)-Citramalyl-CoA. 3-Methylfumaryl-CoA + H2O <=> (3S)-Citramalyl-CoA (R09282, EC 4.2.1.153). Catalysed by 3-methylfumaryl-CoA hydratase: MCBMB27_02291.
19) (3S)-Citramalyl-CoA <=> Acetyl-CoA + Pyruvate (R00237, EC 4.1.3.25). Catalysed by malyl-CoA/(S)-citramalyl-CoA lyase: MCBMB27_01298, MCBMB27_03145.

Reaction sequence 15 (genes listed for only part of it):
1) CO2 + D-Ribulose 1,5-bisphosphate => 3-Phospho-D-glycerate. Reaction R00024. No gene is listed for this step.
2) 3-Phospho-D-glycerate <=> 3-Phospho-D-glyceroyl phosphate. Reaction R01512 (MCBMB27_05142), as in step 3 of reaction sequence 2.
3) 3-Phospho-D-glyceroyl phosphate <=> D-Glyceraldehyde 3-phosphate. Reaction R01061 (MCBMB27_05144), as in step 2 of reaction sequence 2.
4) D-Glyceraldehyde 3-phosphate <=> Glycerone phosphate. Reaction R01015 (MCBMB27_02517), as in step 1 of reaction sequence 2.
5) D-Glyceraldehyde 3-phosphate + Glycerone phosphate <=> D-Fructose 1,6-bisphosphate. D-Fructose 1,6-bisphosphate <=> Glycerone phosphate + D-Glyceraldehyde 3-phosphate (R01068, EC 4.1.2.13). Catalysed by fructose-bisphosphate aldolase, class II: MCBMB27_05140; fructose-bisphosphate aldolase, class I: MCBMB27_00701.
6) D-Fructose 1,6-bisphosphate => D-Fructose 6-phosphate. D-Fructose 1,6-bisphosphate + H2O <=> D-Fructose 6-phosphate + Orthophosphate (R00762, EC 3.1.3.11). Catalysed by fructose-1,6-bisphosphatase I: MCBMB27_03045; fructose-1,6-bisphosphatase II / sedoheptulose-1,7-bisphosphatase: MCBMB27_02359.
7) D-Fructose 6-phosphate + D-Glyceraldehyde 3-phosphate <=> D-Erythrose 4-phosphate + D-Xylulose 5-phosphate. Reaction R01067 (MCBMB27_01921, MCBMB27_02434, MCBMB27_02435, MCBMB27_02439), as in step 1 of reaction sequence 5.
8) D-Erythrose 4-phosphate + Glycerone phosphate => Sedoheptulose 1,7-bisphosphate. Sedoheptulose 1,7-bisphosphate <=> Glycerone phosphate + D-Erythrose 4-phosphate (R01829, EC 4.1.2.13). Catalysed by fructose-bisphosphate aldolase, class II: MCBMB27_05140; fructose-bisphosphate aldolase, class I: MCBMB27_00701.
9) From the product of step 7: D-Erythrose 4-phosphate + D-Fructose 6-phosphate <=> Sedoheptulose 7-phosphate + D-Glyceraldehyde 3-phosphate. Reaction R08575 (MCBMB27_01922), as in step 2 of reaction sequence 5.
10) From the product of step 8: Sedoheptulose 1,7-bisphosphate => Sedoheptulose 7-phosphate. Sedoheptulose 1,7-bisphosphate + H2O <=> Sedoheptulose 7-phosphate + Orthophosphate (R01845, EC 3.1.3.11, 3.1.3.37). Catalysed by fructose-1,6-bisphosphatase II / sedoheptulose-1,7-bisphosphatase: MCBMB27_02359.
11) Sedoheptulose 7-phosphate + D-Glyceraldehyde 3-phosphate <=> D-Ribose 5-phosphate + D-Xylulose 5-phosphate. Reaction R01641 (MCBMB27_01921, MCBMB27_02434, MCBMB27_02435, MCBMB27_02439), as in step 3 of reaction sequence 5.
12) D-Ribose 5-phosphate <=> D-Ribulose 5-phosphate. Reaction R01056. No gene is listed for this step.
13) From the product of step 11: D-Xylulose 5-phosphate <=> D-Ribulose 5-phosphate. Reaction R01529 (MCBMB27_03043), as in step 4 of reaction sequence 5.
14) D-Ribulose 5-phosphate => D-Ribulose 1,5-bisphosphate. ATP + D-Ribulose 5-phosphate <=> ADP + D-Ribulose 1,5-bisphosphate (R01523, EC 2.7.1.19). Catalysed by phosphoribulokinase: MCBMB27_03044.

Reaction sequence 16 (genes listed for only part of it):
1) alpha-D-Glucose => alpha-D-Glucose 6-phosphate. ATP + alpha-D-Glucose <=> ADP + alpha-D-Glucose 6-phosphate (R01786, EC 2.7.1.2). Catalysed by glucokinase: MCBMB27_04795.
2) alpha-D-Glucose 6-phosphate <=> D-Fructose 6-phosphate (R13199, EC 5.3.1.9). Catalysed by transaldolase / glucose-6-phosphate isomerase: MCBMB27_01922.
3) D-Fructose 6-phosphate => D-Fructose 1,6-bisphosphate. Reaction R00756 or R05805. No gene is listed for this step.
4) D-Fructose 1,6-bisphosphate <=> Glycerone phosphate + D-Glyceraldehyde 3-phosphate. Reaction R01068 (MCBMB27_05140, MCBMB27_00701), as in step 5 of reaction sequence 15.
5) Glycerone phosphate <=> D-Glyceraldehyde 3-phosphate. Reaction R01015 (MCBMB27_02517), as in step 1 of reaction sequence 2.
6) D-Glyceraldehyde 3-phosphate <=> 3-Phospho-D-glyceroyl phosphate. Reaction R01061 (MCBMB27_05144), as in step 2 of reaction sequence 2.
7) 3-Phospho-D-glyceroyl phosphate <=> 3-Phospho-D-glycerate. Reaction R01512 (MCBMB27_05142), as in step 3 of reaction sequence 2.
8) 3-Phospho-D-glycerate <=> 2-Phospho-D-glycerate. Reaction R01518 (MCBMB27_05098, MCBMB27_04089), as in step 4 of reaction sequence 2.
9) 2-Phospho-D-glycerate <=> Phosphoenolpyruvate. Reaction R00658 (MCBMB27_00579), as in step 5 of reaction sequence 1.
10) Phosphoenolpyruvate => Pyruvate. Reaction R00200 (MCBMB27_02848, MCBMB27_05112), as in step 6 of reaction sequence 2.

Further reactions:
- Crotonoyl-CoA <=> (S)-3-Hydroxybutanoyl-CoA. (S)-3-Hydroxybutanoyl-CoA <=> Crotonoyl-CoA + H2O (R03026, EC 4.2.1.150, 4.2.1.17). Catalysed by short-chain-enoyl-CoA hydratase: MCBMB27_02354; 3-hydroxyacyl-CoA dehydrogenase / enoyl-CoA hydratase / 3-hydroxybutyryl-CoA epimerase: MCBMB27_04989.
- (S)-3-Hydroxybutanoyl-CoA <=> Acetoacetyl-CoA. (S)-3-Hydroxybutanoyl-CoA + NAD+ <=> Acetoacetyl-CoA + NADH + H+ (R01975, EC 1.1.1.35). Catalysed by 3-hydroxyacyl-CoA dehydrogenase / enoyl-CoA hydratase / 3-hydroxybutyryl-CoA epimerase: MCBMB27_04989; 3-hydroxyacyl-CoA dehydrogenase: MCBMB27_00652, MCBMB27_02763.
- Hydrogen peroxide => Oxygen. 2 Hydrogen peroxide <=> Oxygen + 2 H2O (R00009, EC 1.11.1.6). Catalysed by catalase: MCBMB27_00215, MCBMB27_01511.
- Glyoxylate + L-Glutamate => 2-Oxoglutarate + Glycine. Glycine + 2-Oxoglutarate <=> Glyoxylate + L-Glutamate (R00372, EC 2.6.1.44). Catalysed by alanine-glyoxylate transaminase / serine-glyoxylate transaminase / serine-pyruvate transaminase: MCBMB27_03152.
- Glyoxylate => Glycine. L-Alanine + Glyoxylate <=> Pyruvate + Glycine (R00369, EC 2.6.1.44). Catalysed by alanine-glyoxylate transaminase / serine-glyoxylate transaminase / serine-pyruvate transaminase: MCBMB27_03152.
- Glycine => Ammonia. Glycine + Tetrahydrofolate + NAD+ <=> 5,10-Methylenetetrahydrofolate + Ammonia + CO2 + NADH + H+ (R01221, EC 1.4.1.27). Catalysed by dihydrolipoyl dehydrogenase: MCBMB27_00521, MCBMB27_00588, MCBMB27_03208, MCBMB27_04907.
- 5-Formyl-5,6,7,8-tetrahydromethanopterin <=> 5,10-Methenyltetrahydromethanopterin. 5,10-Methenyltetrahydromethanopterin + H2O <=> 5-Formyl-5,6,7,8-tetrahydromethanopterin + H+ (R03464, EC 3.5.4.27). Catalysed by methenyltetrahydromethanopterin cyclohydrolase: MCBMB27_00107.
- Formate + Tetrahydrofolate => 10-Formyltetrahydrofolate. Tetrahydrofolate + Formate + ATP <=> ADP + Orthophosphate + 10-Formyltetrahydrofolate (R00943, EC 6.3.4.3). Catalysed by formate--tetrahydrofolate ligase: MCBMB27_03632.
- 10-Formyltetrahydrofolate => 5,10-Methenyltetrahydrofolate. 5,10-Methenyltetrahydrofolate + H2O <=> 10-Formyltetrahydrofolate + H+ (R01655, EC 3.5.4.9). Catalysed by methenyltetrahydrofolate cyclohydrolase: MCBMB27_03149.
- 5,10-Methylenetetrahydrofolate => 5-Methyltetrahydrofolate. 5-Methyltetrahydrofolate + NAD+ <=> 5,10-Methylenetetrahydrofolate + NADH + H+ (R07168, EC 1.5.1.54). Catalysed by methylenetetrahydrofolate reductase (NADH): MCBMB27_01727.
- 3-Oxopropanoate => Acetyl-CoA. 3-Oxopropanoate + CoA + NAD+ <=> Acetyl-CoA + CO2 + NADH + H+ (R00705, EC 1.2.1.18, 1.2.1.27). Catalysed by malonate-semialdehyde dehydrogenase (acetylating) / methylmalonate-semialdehyde dehydrogenase: MCBMB27_03267.
- 3-Oxopropanoate => Acetyl-CoA. 3-Oxopropanoate + CoA + NADP+ <=> Acetyl-CoA + CO2 + NADPH + H+ (R00706, EC 1.2.1.18). Catalysed by malonate-semialdehyde dehydrogenase (acetylating) / methylmalonate-semialdehyde dehydrogenase: MCBMB27_03267.
- 2-Dehydro-3-deoxy-D-gluconate => 2-Dehydro-3-deoxy-6-phospho-D-gluconate. ATP + 2-Dehydro-3-deoxy-D-gluconate <=> ADP + 2-Dehydro-3-deoxy-6-phospho-D-gluconate (R01541, EC 2.7.1.45). Catalysed by 2-dehydro-3-deoxygluconokinase: MCBMB27_01313.
- Oxaloacetate => Phosphoenolpyruvate. ATP + Oxaloacetate <=> ADP + Phosphoenolpyruvate + CO2 (R00341, EC 4.1.1.49). Catalysed by phosphoenolpyruvate carboxykinase (ATP): MCBMB27_02557.
- Dihydrolipoylprotein => Lipoylprotein. Dihydrolipoylprotein + NAD+ <=> Lipoylprotein + NADH + H+ (R03815, EC 1.8.1.4). Catalysed by dihydrolipoyl dehydrogenase: MCBMB27_00521, MCBMB27_00588, MCBMB27_03208, MCBMB27_04907.
- Methanol => Formaldehyde. Methanol + 2 Ferricytochrome cL <=> Formaldehyde + 2 Ferrocytochrome cL + 2 H+ (R01146, EC 1.1.2.7). Catalysed by methanol dehydrogenase (cytochrome c) subunit 1: MCBMB27_03724; methanol dehydrogenase (cytochrome c) subunit 2: MCBMB27_03721.
- D-Ribose 5-phosphate <=> 5-Phospho-alpha-D-ribose 1-diphosphate. ATP + D-Ribose 5-phosphate <=> AMP + 5-Phospho-alpha-D-ribose 1-diphosphate (R01049, EC 2.7.6.1). Catalysed by ribose-phosphate pyrophosphokinase: MCBMB27_01132.
- (S)-Malate <=> Acetyl-CoA + Glyoxylate. (S)-Malate + CoA <=> Acetyl-CoA + H2O + Glyoxylate (R00472, EC 2.3.3.9). Catalysed by malate synthase: MCBMB27_01345.
- Pyruvate => Acetyl-CoA. Pyruvate + CoA + NAD+ <=> Acetyl-CoA + CO2 + NADH + H+ (R00209, EC 1.2.1.104). Catalysed by pyruvate dehydrogenase E1 component subunit alpha: MCBMB27_00583; pyruvate dehydrogenase E1 component subunit beta: MCBMB27_00584; pyruvate dehydrogenase E1 component: MCBMB27_04909; dihydrolipoyl dehydrogenase: MCBMB27_00521, MCBMB27_00588, MCBMB27_03208, MCBMB27_04907; pyruvate dehydrogenase E2 component (dihydrolipoyllysine-residue acetyltransferase): MCBMB27_00587, MCBMB27_04908.
- (S)-3-Hydroxybutanoyl-CoA <=> Acetoacetyl-CoA. (S)-3-Hydroxybutanoyl-CoA + NADP+ <=> Acetoacetyl-CoA + NADPH + H+ (R01976, EC 1.1.1.157). Catalysed by 3-hydroxybutyryl-CoA dehydrogenase: MCBMB27_01562, MCBMB27_02401.
- 2-Oxoglutarate => Succinyl-CoA. 2-Oxoglutarate + CoA + NAD+ <=> Succinyl-CoA + CO2 + NADH + H+ (R08549, EC 1.2.1.105). Catalysed by 2-oxoglutarate dehydrogenase E1 component: MCBMB27_00517; dihydrolipoyl dehydrogenase: MCBMB27_00521, MCBMB27_00588, MCBMB27_03208, MCBMB27_04907; 2-oxoglutarate dehydrogenase E2 component (dihydrolipoamide succinyltransferase): MCBMB27_00519.
- alpha-D-Glucose 6-phosphate <=> beta-D-Fructose 6-phosphate (R02740, EC 5.3.1.9). Catalysed by transaldolase / glucose-6-phosphate isomerase: MCBMB27_01922.
- L-Serine => Ammonia + Pyruvate. L-Serine <=> Pyruvate + Ammonia (R00220, EC 4.3.1.17, 4.3.1.19). Catalysed by L-serine dehydratase: MCBMB27_03976; threonine dehydratase: MCBMB27_00210.
- Formate => CO2. Formate + NAD+ <=> H+ + CO2 + NADH (R00519, EC 1.17.1.9). Catalysed by formate dehydrogenase major subunit: MCBMB27_00683, MCBMB27_00684, MCBMB27_04442; formate dehydrogenase iron-sulfur subunit: MCBMB27_00682, MCBMB27_04441; formate dehydrogenase subunit delta: MCBMB27_04443; formate dehydrogenase subunit gamma: MCBMB27_00681, MCBMB27_04440.
- 5,10-Methylenetetrahydromethanopterin => 5,10-Methenyltetrahydromethanopterin. 5,10-Methylenetetrahydromethanopterin + NADP+ <=> 5,10-Methenyltetrahydromethanopterin + NADPH (R08059, EC 1.5.1.-). Catalysed by methylene-tetrahydromethanopterin dehydrogenase: MCBMB27_00105.
- D-Gluconic acid => 6-Phospho-D-gluconate. ATP + D-Gluconic acid <=> ADP + 6-Phospho-D-gluconate (R01737, EC 2.7.1.12). Catalysed by gluconokinase: MCBMB27_03252.
- Formaldehyde => Formate. S-Formylglutathione + H2O <=> Formate + Glutathione (R00527, EC 3.1.2.12). Catalysed by S-formylglutathione hydrolase: MCBMB27_05258.
- Formaldehyde => Formate. S-(Hydroxymethyl)glutathione + NAD+ <=> S-Formylglutathione + NADH + H+ (R06983, EC 1.1.1.284). Catalysed by S-(hydroxymethyl)glutathione dehydrogenase / alcohol dehydrogenase: MCBMB27_05259.
- Formaldehyde => 5,10-Methylenetetrahydromethanopterin. 5,6,7,8-Tetrahydromethanopterin + Formaldehyde <=> 5,10-Methylenetetrahydromethanopterin + H2O (R08058, EC 4.2.1.147). Catalysed by 5,6,7,8-tetrahydromethanopterin hydro-lyase: MCBMB27_00110, MCBMB27_01618, MCBMB27_03977.
- Formamide => Formate + Ammonia. Formamide + H2O <=> Formate + Ammonia (R00524, EC 3.5.1.49). Catalysed by formamidase: MCBMB27_04805.
- Links beta-D-Glucose and D-Glucono-1,5-lactone. beta-D-Glucose + NAD+ <=> D-Glucono-1,5-lactone + NADH + H+ (R01520, EC 1.1.1.47). Catalysed by glucose 1-dehydrogenase: MCBMB27_01386.
- D-Glucono-1,5-lactone => D-Gluconic acid. D-Glucono-1,5-lactone + H2O <=> D-Gluconic acid (R01519, EC 3.1.1.17). Catalysed by gluconolactonase: MCBMB27_00178, MCBMB27_01723, MCBMB27_04716, MCBMB27_04739.
- Links beta-D-Glucose and D-Glucono-1,5-lactone. beta-D-Glucose + NADP+ <=> D-Glucono-1,5-lactone + NADPH + H+ (R01521, EC 1.1.1.47). Catalysed by glucose 1-dehydrogenase: MCBMB27_01386.

This pathway is Carbon metabolism - Methylobacterium phyllosphaerae.
KEGG pathway mphy01200
Class: Pathway map

Carbon metabolism is the most basic aspect of life. This map presents an overall view of central carbon metabolism, where the number of carbons is shown for each compound denoted by a circle, excluding a cofactor (CoA, CoM, THF, or THMPT) that is replaced by an asterisk. The map contains carbon utilization pathways of glycolysis (map00010), pentose phosphate pathway (map00030), and citrate cycle (map00020), and six known carbon fixation pathways (map00710 and map00720) as well as some pathways of methane metabolism (map00680). The six carbon fixation pathways are: (1) reductive pentose phosphate cycle (Calvin cycle) in plants and cyanobacteria that perform oxygenic photosynthesis, (2) reductive citrate cycle in photosynthetic green sulfur bacteria and some chemolithoautotrophs, (3) 3-hydroxypropionate bi-cycle in photosynthetic green nonsulfur bacteria, two variants of 4-hydroxybutyrate pathways in Crenarchaeota called (4) hydroxypropionate-hydroxybutyrate cycle and (5) dicarboxylate-hydroxybutyrate cycle, and (6) reductive acetyl-CoA pathway in methanogenic bacteria.

Modules complete in this genome:
- Serine biosynthesis, glycerate-3P => serine (M00020)
- Cysteine biosynthesis, serine => cysteine (M00021)
- Formaldehyde assimilation, serine pathway (M00346)
- Citrate cycle, first carbon oxidation, oxaloacetate => 2-oxoglutarate (M00010)
- Citrate cycle, second carbon oxidation, 2-oxoglutarate => oxaloacetate (M00011)
- Glycolysis, core module involving three-carbon compounds (M00002)
- PRPP biosynthesis, ribose-5P => PRPP (M00005)
- Pentose phosphate pathway, oxidative phase, glucose-6P => ribulose-5P (M00006)
- Pentose phosphate pathway, non-oxidative phase, fructose-6P => ribose-5P (M00007)
- Entner-Doudoroff pathway, glucose-6P => glyceraldehyde-3P + pyruvate (M00008)
- Propanoyl-CoA metabolism, propanoyl-CoA => succinyl-CoA (M00741)
- Phosphate acetyltransferase-acetate kinase pathway, acetyl-CoA => acetate (M00579)
- CAM (Crassulacean acid metabolism), dark (M00168)
- Pyruvate oxidation, pyruvate => acetyl-CoA (M00307)
- CAM (Crassulacean acid metabolism), light (M00169)
